Aquifex_aeolicus_VF5_SEED_model (yw595/SEED): genome-scale metabolic model of Aquifex aeolicus VF5
File Seed224324.1.xml in the GitHub repository yw595/SEED.

The model has 788 reactions, 822 metabolites and 496 genes. Metabolites by compartment: cytosol 727, extracellular 95.

Subsystems (reactions, genes):
- Reactions with no subsystem: 406, 165
- Exchange and demand reactions: 48, 0
- Fatty Acid Biosynthesis FASII: 26, 10
- Folate Biosynthesis: 15, 7
- pyrimidine conversions: 15, 7
- Branched-Chain Amino Acid Biosynthesis: 13, 8
- De Novo Purine Biosynthesis: 11, 13
- TCA Cycle: 11, 12
- Heme and Siroheme Biosynthesis: 11, 10
- NAD and NADP cofactor biosynthesis global: 10, 9
- KDO2-Lipid A biosynthesis: 10, 9
- Purine conversions: 10, 8
- Coenzyme A Biosynthesis: 10, 9
- Tryptophan synthesis: 9, 8
- Mevalonate Branch of Isoprenoid Biosynthesis: 9, 7
- Histidine Biosynthesis: 8, 8
- Arginine Biosynthesis: 8, 7
- Riboflavin, FMN and FAD metabolism: 8, 6
- Methionine Biosynthesis: 7, 7
- Thiamin biosynthesis: 6, 5
- Common Pathway For Synthesis of Aromatic Compounds (DAHP synthase to chorismate): 5, 5
- Pentose phosphate pathway: 5, 4
- Methionine Salvage: 5, 4
- Glycolysis and Gluconeogenesis: 5, 4
- Pterin biosynthesis: 5, 2
- Biotin biosynthesis: 5, 5
- Phenylalanine and Tyrosine Branches from Chorismate: 5, 2
- Lysine Biosynthesis DAP Pathway: 5, 5
- Threonine and Homoserine Biosynthesis: 4, 5
- Glycerol and Glycerol-3-phosphate Uptake and Utilization: 4, 3
- Proline Synthesis: 4, 3
- Glutamine, Glutamate, Aspartate and Asparagine Biosynthesis: 4, 4
- LOS core oligosaccharide biosynthesis: 4, 4
- Formaldehyde assimilation: Ribulose monophosphate pathway: 4, 4
- Sialic Acid Metabolism: 3, 2
- Inorganic Sulfur Assimilation: 3, 2
- Pyridoxin (Vitamin B6) Biosynthesis: 3, 3
- Isoprenoid Biosynthesis: 3, 2
- Glycine cleavage system: 3, 5
- MLST: 3, 2
- Ubiquinone Biosynthesis: 3, 5
- Macromolecule biosynthesis: 3, 101
- Inositol catabolism: 2, 1
- Teichoic and lipoteichoic acids biosynthesis: 2, 2
- Alanine biosynthesis: 2, 3
- Chorismate Synthesis: 2, 2
- Carotenoids: 2, 2
- One-carbon metabolism by tetrahydropterines: 2, 2
- Polyamine Metabolism: 2, 3
- Di-Inositol-Phosphate biosynthesis: 2, 2
- Mannose Metabolism: 2, 1
- Pyruvate metabolism I: anaplerotic reactions, PEP: 2, 5
- Isoleucine degradation: 1, 2
- Methicillin resistance in Staphylococci: 1, 1
- D-ribose utilization: 1, 1
- Fermentations: Lactate: 1, 1
- Entner-Doudoroff Pathway: 1, 2
- Deoxyribose and Deoxynucleoside Catabolism: 1, 1
- Lysine degradation: 1, 2
- D-Tagatose and Galactitol Utilization: 1, 1
- Nudix proteins (nucleoside triphosphate hydrolases): 1, 2
- Serine Biosynthesis: 1, 1
- N-linked Glycosylation in Bacteria: 1, 1
- Sucrose Metabolism: 1, 1
- Protection from Reactive Oxygen Species: 1, 3
- Leucine Degradation and HMG-CoA Metabolism: 1, 2
- Phenylalanine synthesis: 1, 1
- Hexitol degradation: 1, 1
- Calvin-Benson cycle: 1, 1
- Serine-glyoxylate cycle: 1, 1
- Formate dehydrogenase: 1, 2
- Menaquinone and Phylloquinone Biosynthesis: 1, 3
- Lipid A-Ara4N pathway ( Polymyxin resistance ): 1, 1
- tRNA processing: 1, 5
- Glu-tRNA(Gln) transamidation: 1, 1
- Glycolate, glyoxylate interconversions: 1, 1
- D-galactarate, D-glucarate and D-glycerate catabolism: 1, 1
- Methanogenesis: 1, 6
- Terminal cytochrome C oxidases: 1, 3
- Coenzyme B12 biosynthesis: 1, 2
- tRNA modification Archaea Henri: 1, 1

Biomass reaction Biomass: 34.7965 H2O + 40.1701 ATP + 0.00471242 NAD + 0.00471242 NADP + 0.00471242 CoA + 0.00471242 FAD + 0.00471242 Pyridoxal phosphate + 0.00471242 S-Adenosyl-L-methionine + 0.256013 L-Glutamate + 0.00471242 Heme + 0.00471242 Mn2+ + 0.595803 Glycine + 0.00471242 Zn2+ + 0.500058 L-Alanine + 0.209101 GTP + 0.333546 L-Lysine + 0.234679 L-Aspartate + 0.00471242 Sulfate + 0.288275 L-Arginine + 0.129877 CTP + 0.256013 L-Glutamine + 0.209702 L-Serine + 0.00471242 TPP + 0.00471242 Cu2+ + 0.149341 L-Methionine + 0.140267 UTP + 0.00471242 Ca2+ + 0.0551573 L-Tryptophan + 0.180562 L-Phenylalanine + 0.134251 L-Tyrosine + 0.0889802 L-Cysteine + 0.00471242 Tetrahydrofolate + 0.00471242 Cl- + 0.438657 L-Leucine + 0.0133213 dATP + 0.0926226 L-Histidine + 0.215426 L-Proline + 0.234679 L-Asparagine + 0.00471242 Co2+ + 0.411598 L-Valine + 0.246647 L-Threonine + 0.00471242 10-Formyltetrahydrofolate + 0.00471242 K+ + 0.00471242 Riboflavin + 0.0101737 dGTP + 0.00471242 Mg_Mg + 0.00471242 Spermidine + 0.282551 L-Isoleucine + 0.00471242 5-Methyltetrahydrofolate + 0.0101737 dCTP + 0.0133213 TTP + 0.0290879 Bactoprenyl diphosphate + 0.00471242 Fe2+ + 0.00471242 fe3 + 0.00471242 ACP + 0.0290879 core oligosaccharide lipid A + 0.0408791 Phosphatidylglycerol dioctadecanoyl + 0.00471242 Ubiquinone-8 + 0.0290879 Peptidoglycan polymer (n subunits) + 0.0408791 Diisoheptadecanoylphosphatidylglycerol + 0.0408791 Dianteisoheptadecanoylphosphatidylglycerol + Protein biosynthesis + DNA replication + RNA transcription => 40 ADP + 39.9953 Phosphate + 0.602393 PPi + 40 H+ + Biomass + 0.00471242 apo-ACP + 0.0290879 Peptidoglycan polymer (n-1 subunits)